Results_151006_Aerobic_0.25_iMM904_NADcorrected_1127_FTHFLm_g_m_n_c (tlawrence3/Tasmanian-Devil), a genome-scale metabolic model of Saccharomyces cerevisiae S288C: subsystems with one or two reactions
The model file names no subsystems; reactions are grouped by the subsystem or pathway that their identifiers have in BiGG, VMH, KEGG or MetaCyc, so a group may be only a fragment of its pathway.

- 1 3 beta D Glucan => D_Glucose in the cytosol. Endo 1 3 beta glucan glucohydrase, encoded by BGL2.
- 1 3 beta D Glucan => D_Glucose in the extracellular space. Exo 1 3 beta glucan glucohydrase, encoded by SPR1 or EXG2 or EXG1.
Subsystem: Starch and sucrose metabolism

- 2_Hydroxybutyrate <=> 2_Oxobutanoate in the cytosol. 2 HydroxybutyrateNAD oxidoreductase (EC 1.1.1.27), no gene assigned.
Subsystem: Propanoate metabolism

- 3 Hexaprenyl 4 hydroxy 5 methoxybenzoate => 2 Hexaprenyl 6 methoxyphenol + CO2 in the mitochondrion. 3 Hexaprenyl 4 hydroxy 5 methoxybenzoate decarboxylase  mitochondrial (EC 4.1.1), no gene assigned.
- 3 Hexaprenyl 4 hydroxybenzoate => 3 Hexaprenyl 4 5 dihydroxybenzoate in the cytosol. 3 Hexaprenyl 4 5 dihydroxybenzoate hydroxylase  mitochondrial, no gene assigned.
Subsystem: Quinone Biosynthesis

- 4_Aminobenzoate [cytosol] <=> 4_Aminobenzoate [extracellular space]. 4 Aminobenzoate mitochondrial transport via diffusion, no gene assigned.
Subsystem: Transport of unknown mechanism

- 5 Amino 4 oxopentanoate [cytosol] <=> 5 Amino 4 oxopentanoate [mitochondrion]. 5 Aminolevulinate mitochondrial transport, no gene assigned.
- Protoporphyrinogen_IX [cytosol] <=> Protoporphyrinogen_IX [mitochondrion]. Protoporphyrinogen IX mitochondrial transport, no gene assigned.
Subsystem: Heme Biosynthesis

- 4_Acetamidobutanoate => 4_Aminobutanoate + Acetate in the cytosol. 4 acetamidobutyrate deacetylase (EC 3.5.1.63), no gene assigned.
Subsystem: Other Amino Acid Metabolism

- 2_Oxoadipate + L_Glutamate <=> L 2 Aminoadipate + 2_Oxoglutarate in the cytosol. 2 aminoadipate transaminase (EC 2.6.1.39), no gene assigned.
Subsystem: Lysine metabolism

- 5 amino 1 5 phospho D ribosyl imidazole + CO2 <=> 5 amino 1 5 phospho D ribosyl imidazole 4 carboxylate in the cytosol. Phosphoribosylaminoimidazole carboxylase (EC 4.1.1.21), encoded by ADE2.
Subsystem: IMP Biosynthesis

- L_Asparagine => L_Aspartate in the extracellular space. L asparaginase  extracellular (EC 3.5.1.1, 3.5.1.38, 3.5.5.4), encoded by ASP3-4 or ASP3-3 or ASP3-2 or ASP3-1.
Subsystem: Asparagine metabolism

- L_Aspartate => 4 Phospho L aspartate in the cytosol. R_ASPKi, encoded by HOM3.
Subsystem: Glycine, serine, alanine, and threonine metabolism

- R R 2 3 Butanediol <=> R Acetoin in the cytosol. R R  butanediol dehydrogenase (EC 1.1.1.4), encoded by BDH1.
- CO2 <=> Bicarbonate in the cytosol. HCO3 equilibration reaction (EC 4.2.1.1), no gene assigned.
Subsystem: Butanoate metabolism

- Ergosta 5 7 22 24 28 tetraen 3beta ol => Ergosterol in the endoplasmic reticulum. C s24 sterol reductase  endoplamic reticular (EC 1.3.1.71), encoded by ERG4.
Subsystem: Steroid biosynthesis

- Acetyl_CoA + L_Carnitine <=> O_Acetylcarnitine + Coenzyme_A in the cytosol. Carnitine O acetyltransferase (EC 2.3.1.7), encoded by YAT1 or YAT2.
Subsystem: Carnitine shuttle

- Octadecenoyl CoA n C181CoA => Octadecynoyl CoA n C182CoA in the cytosol. Oleoyl CoA desaturase  n C181CoA   n C182CoA, no gene assigned.
Subsystem: Fatty acid biosynthesis

- Coenzyme_A + tetradecanoate n C140 <=> Tetradecanoyl CoA n C140CoA in the cytosol. Fatty acid  CoA ligase  tetradecanoate, encoded by FAA1 or FAA3 or FAA4.
Subsystem: Fatty Acid Degradation

- Formate => CO2 in the cytosol. Formate dehydrogenase (EC 1.2.1.2), encoded by FDH1 or FDH2 or YPL276W.
Subsystem: Methane metabolism

- Dihydroxyacetone_phosphate => Glycerol 3 phosphate in the cytosol. Glycerol 3 phosphate dehydrogenase  NAD (EC 1.1.1.8, 1.1.1.94), encoded by GPD1.
Subsystem: Glycerophospholipid metabolism

- L Glutamate 5 semialdehyde <=> 1 Pyrroline 5 carboxylate in the mitochondrion. L glutamate 5 semialdehyde dehydratase  reversible  mitochondrial, no gene assigned.
Subsystem: Proline Metabolism

- D Glucose 1 phosphate + UMP <=> UDPglucose in the cytosol. R_GALU, encoded by UGP1 or YHL012W.
Subsystem: Galactose metabolism

- 10_Formyltetrahydrofolate + N1 5 Phospho D ribosyl glycinamide => N2 Formyl N1 5 phospho D ribosyl glycinamide + 5 6 7 8 Tetrahydrofolate in the cytosol. R_GARFTi, encoded by ADE8.
- 5 amino 1 5 phospho D ribosyl imidazole 4 carboxylate + L_Aspartate <=> S 2 5 Amino 1 5 phospho D ribosyl imidazole 4 carboxamidosuccinate in the cytosol. R_PRASCS, encoded by ADE1.
Subsystem: Purine synthesis

- Geranylgeranyl_diphosphate + Isopentenyl_diphosphate => all trans Pentaprenyl diphosphate in the cytosol. Geranylgeranyltranstransferase (EC 2.5.1.81), no gene assigned.
Subsystem: Terpenoid backbone biosynthesis

- D_Glucose => beta D glucose 6 phosphate in the cytosol. Glucokinase (EC 2.7.1.2), encoded by GLK1.
Subsystem: GlycolysisGluconeogenesis

- 2 Reduced_glutathione <=> Oxidized_glutathione in the cytosol. R_GTHP, encoded by GRX2 or GRX1 or GPX2 or HYR1 or GPX1.
Subsystem: Glutathione metabolism

- CO2 <=> Bicarbonate in the nucleus. HCO3 equilibrium reaction  nuclear (EC 4.2.1.1), no gene assigned.
Subsystem: --

- NAD+ => NADP+ in the mitochondrion. NAD kinase  mitochondrial (EC 2.7.1.23), encoded by YEF1 or UTR1 or POS5.
- NADP+ => NAD+ in the mitochondrion. NADP phosphatase (EC 3.1.3.-, 3.1.3.1, 3.1.3.2), no gene assigned.
Subsystem: NAD Biosynthesis

- IDP <=> ITP in the cytosol. Nucleoside diphosphate kinase  ATPIDP (EC 2.7.4.6), encoded by YNK1.
Subsystem: Purine metabolism

- Phosphatidate yeast specific => diacylglycerol pyrophosphate yeast specific in the cytosol. Phosphatidate kinase  yeast specific, no gene assigned.
Subsystem: Phospholipid Biosynthesis

- Bicarbonate + Pyruvate => Oxaloacetate in the cytosol. Pyruvate carboxylase (EC 6.4.1.1), encoded by PYC1 or PYC2.
Subsystem: TCA cycle

- Phenylpyruvate => CO2 + Phenylacetaldehyde in the cytosol. Phenylpyruvate decarboxylase (EC 4.1.1.-, 4.1.1.43), encoded by PDC1 or PDC5 or PDC6 or ARO10.
Subsystem: Aromatic Compounds Degradation, Phenylacetyl CoA Catabolom

- Pyruvate [cytosol] <=> Pyruvate [peroxisome]. Pyruvate peroxisomal transport via proton symport, no gene assigned.
Subsystem: D-Alanine metabolism

- AMP => Adenosine 5 phosphosulfate in the cytosol. Sulfate adenylyltransferase (EC 2.7.7.4), encoded by MET3.
Subsystem: Nucleotides

- D_Glucose => D_Sorbitol in the cytosol. D sorbitol reductase (EC 1.1.1.19, 1.1.1.2, 1.1.1.21), encoded by GRE3.
Subsystem: Fructose and mannose metabolism

- Acetyl_CoA + L_Serine => O Acetyl L serine + Coenzyme_A in the cytosol. R_SERATi, no gene assigned.
Subsystem: Methionine and cysteine metabolism

- Xylitol => D_Xylulose in the cytosol. Xylitol dehydrogenase  D xyulose forming (EC 1.1.1.14, 1.1.1.9), encoded by XYL2.
Subsystem: Pentose and glucuronate interconversions